One subsystem of AGORA2 Myroides odoratimimus CCUG 12700, a genome-scale metabolic model of Myroides odoratimimus CCUG 12700, version 2.01: 6 reactions and 9 genes.
Reactions are grouped by the subsystem they have in other AGORA2 strains.

reaction | equation | compartment | EC | gene rule | PMID
acyl-CoA dehydrogenase (butanoyl-CoA) | crotonoyl-CoA(4-) + H+ + NADH <=> Butanoyl-CoA + NAD+ | cytoplasm | 1.3.8.1 | HMPREF9713_RS00565 or HMPREF9713_RS03365 or HMPREF9713_RS15885 or HMPREF9713_RS06695 | -
R R butanediol dehydrogenase | R R 2 3 Butanediol + NAD+ <=> (R)-Acetoin + H+ + NADH | cytoplasm | 1.1.1.4 | HMPREF9713_RS00890 | -
Hydroxymethylglutaryl-CoA lyase | Hydroxymethylglutaryl-CoA => Acetoacetate + Acetyl-CoA | cytoplasm | 4.1.3.4 | HMPREF9713_RS01605 | -
acetoacetyl-CoA reductase reversible | Acetoacetyl-CoA + H+ + NADPH => (S)-3-hydroxybutanoyl-CoA(4-) + NADP+ | cytoplasm | - | HMPREF9713_RS03905 | -
(S,S)-Butane-2,3-diol:NAD+ oxidoreductase | (S,S)-2,3-Butanediol + NAD+ <=> (S)-Acetoin + H+ + NADH | cytoplasm | 1.1.1.76 | HMPREF9713_RS00890 | -
succinate-semialdehyde dehydrogenase (NAD), reversible | H2O + NAD+ + Succinic semialdehyde <=> 2 H+ + NADH + Succinate | cytoplasm | 1.2.1.16, 1.2.1.24 | HMPREF9713_RS11215 or HMPREF9713_RS01110 | -

Subsystem: Butanoate metabolism